Microbial metabolism in diverse environments - Sphingobium sp. MI1205 (part 1 of 2)
KEGG pathway spmi01120
Organism: Sphingobium sp. MI1205 (Prokaryotes > Bacteria > Alphaproteobacteria > Sphingobium)
Genes are placed on KEGG's reference pathway by orthology. The organism may not use every step.
Class: Pathway map

Ectoine biosynthesis, aspartate => ectoine (module M00033, complete in this genome)
1) L-Aspartate <=> 4-Phospho-L-aspartate. ATP + L-Aspartate <=> ADP + 4-Phospho-L-aspartate (R00480, EC 2.7.2.4). Catalysed by aspartate kinase: K663_04125, K663_18951.
2) 4-Phospho-L-aspartate <=> L-Aspartate 4-semialdehyde. L-Aspartate 4-semialdehyde + Orthophosphate + NADP+ <=> 4-Phospho-L-aspartate + NADPH + H+ (R02291, EC 1.2.1.11). Catalysed by aspartate-semialdehyde dehydrogenase: K663_07690.
3) L-Aspartate 4-semialdehyde <=> L-2,4-Diaminobutanoate. L-Glutamate + L-Aspartate 4-semialdehyde <=> 2-Oxoglutarate + L-2,4-Diaminobutanoate (R06977, EC 2.6.1.76). Catalysed by diaminobutyrate-2-oxoglutarate transaminase: K663_18936.
4) L-2,4-Diaminobutanoate <=> N(gamma)-Acetyldiaminobutyrate. L-2,4-Diaminobutanoate + Acetyl-CoA <=> N(gamma)-Acetyldiaminobutyrate + CoA (R06978, EC 2.3.1.178). Catalysed by L-2,4-diaminobutyric acid acetyltransferase: K663_18931.
5) N(gamma)-Acetyldiaminobutyrate <=> Ectoine. N(gamma)-Acetyldiaminobutyrate <=> H2O + Ectoine (R06979, EC 4.2.1.108). Catalysed by L-ectoine synthase: ectC (K663_18941).

Pentose phosphate pathway, non-oxidative phase, fructose-6P => ribose-5P (module M00007, complete in this genome)
1) D-Fructose 6-phosphate + D-Glyceraldehyde 3-phosphate <=> D-Erythrose 4-phosphate + D-Xylulose 5-phosphate (R01067, EC 2.2.1.1). Catalysed by transketolase: K663_10985.
2) D-Erythrose 4-phosphate + D-Fructose 6-phosphate <=> Sedoheptulose 7-phosphate + D-Glyceraldehyde 3-phosphate. Sedoheptulose 7-phosphate + D-Glyceraldehyde 3-phosphate <=> D-Erythrose 4-phosphate + D-Fructose 6-phosphate (R08575, EC 2.2.1.2). Catalysed by transaldolase: K663_04535.
3) Sedoheptulose 7-phosphate + D-Glyceraldehyde 3-phosphate <=> D-Ribose 5-phosphate + D-Xylulose 5-phosphate (R01641, EC 2.2.1.1). Catalysed by transketolase: K663_10985.
4) D-Xylulose 5-phosphate <=> D-Ribulose 5-phosphate. D-Ribulose 5-phosphate <=> D-Xylulose 5-phosphate (R01529, EC 5.1.3.1). Catalysed by ribulose-phosphate 3-epimerase: K663_00680.
5) D-Ribulose 5-phosphate <=> D-Ribose 5-phosphate. D-Ribose 5-phosphate <=> D-Ribulose 5-phosphate (R01056, EC 5.3.1.6). Catalysed by ribose 5-phosphate isomerase B: K663_07175.

Entner-Doudoroff pathway, glucose-6P => glyceraldehyde-3P + pyruvate (module M00008, complete in this genome)
1) beta-D-Glucose 6-phosphate <=> D-Glucono-1,5-lactone 6-phosphate. beta-D-Glucose 6-phosphate + NADP+ <=> D-Glucono-1,5-lactone 6-phosphate + NADPH + H+ (R02736, EC 1.1.1.363, 1.1.1.49). Catalysed by glucose-6-phosphate 1-dehydrogenase: K663_09935.
2) D-Glucono-1,5-lactone 6-phosphate <=> 6-Phospho-D-gluconate. D-Glucono-1,5-lactone 6-phosphate + H2O <=> 6-Phospho-D-gluconate (R02035, EC 3.1.1.31). Catalysed by 6-phosphogluconolactonase: K663_09920.
3) 6-Phospho-D-gluconate <=> 2-Dehydro-3-deoxy-6-phospho-D-gluconate. 6-Phospho-D-gluconate <=> 2-Dehydro-3-deoxy-6-phospho-D-gluconate + H2O (R02036, EC 4.2.1.12). Catalysed by phosphogluconate dehydratase: K663_09940.
4) 2-Dehydro-3-deoxy-6-phospho-D-gluconate <=> D-Glyceraldehyde 3-phosphate + Pyruvate (R05605, EC 4.1.2.14). Catalysed by 2-dehydro-3-deoxyphosphogluconate aldolase / (4S)-4-hydroxy-2-oxoglutarate aldolase: K663_09950.

Assimilatory sulfate reduction, sulfate => H2S (module M00176, complete in this genome)
1) Sulfate <=> Adenylyl sulfate. ATP + Sulfate <=> Diphosphate + Adenylyl sulfate (R00529, EC 2.7.7.4). Catalysed by bifunctional enzyme CysN/CysC: K663_18251; sulfate adenylyltransferase subunit 2: K663_18256.
2) Adenylyl sulfate <=> 3'-Phosphoadenylyl sulfate. ATP + Adenylyl sulfate <=> ADP + 3'-Phosphoadenylyl sulfate (R00509, EC 2.7.1.25). Catalysed by bifunctional enzyme CysN/CysC: K663_18251.
3) 3'-Phosphoadenylyl sulfate <=> Sulfite. Thioredoxin + 3'-Phosphoadenylyl sulfate <=> Thioredoxin disulfide + Sulfite + Adenosine 3',5'-bisphosphate (R02021, EC 1.8.4.8). Catalysed by phosphoadenosine phosphosulfate reductase: K663_06650.
4) Sulfite <=> Hydrogen sulfide. Hydrogen sulfide + 3 NADP+ + 3 H2O <=> Sulfite + 3 NADPH + 3 H+ (R00858, EC 1.8.1.2). Catalysed by sulfite reductase (NADPH) flavoprotein alpha-component: K663_20488; sulfite reductase (NADPH) hemoprotein beta-component: K663_06660.

Assimilatory nitrate reduction, nitrate => ammonia (module M00531, complete in this genome)
1) Nitrate <=> Nitrite. Nitrite + Acceptor + H2O <=> Nitrate + Reduced acceptor (R00798, EC 1.7.99.-). Catalysed by assimilatory nitrate reductase catalytic subunit: K663_13535, K663_14060.
2) Nitrite <=> Ammonia. Ammonia + 3 NAD+ + 2 H2O <=> Nitrite + 3 NADH + 3 H+ (R00787, EC 1.7.1.4). Catalysed by nitrite reductase [NAD(P)H] small subunit: K663_13540; nitrite reductase [NAD(P)H] large subunit: K663_13545. Alternatively: Ammonia + 3 NADP+ + 2 H2O <=> Nitrite + 3 NADPH + 3 H+ (R00789, EC 1.7.1.4). Catalysed by nitrite reductase [NAD(P)H] small subunit: K663_13540; nitrite reductase [NAD(P)H] large subunit: K663_13545.

Phosphate acetyltransferase-acetate kinase pathway, acetyl-CoA => acetate (module M00579, complete in this genome)
1) Acetyl-CoA <=> Acetyl phosphate. Acetyl-CoA + Orthophosphate <=> CoA + Acetyl phosphate (R00230, EC 2.3.1.8). Catalysed by phosphate acetyltransferase: K663_08370.
2) Acetyl phosphate <=> Acetate. ATP + Acetate <=> ADP + Acetyl phosphate (R00315, EC 2.7.2.1). Catalysed by acetate kinase: K663_08375.

CAM (Crassulacean acid metabolism), dark (module M00168, complete in this genome)
1) Phosphoenolpyruvate + CO2 <=> Oxaloacetate. Orthophosphate + Oxaloacetate <=> H2O + Phosphoenolpyruvate + CO2 (R00345, EC 4.1.1.31). Catalysed by phosphoenolpyruvate carboxylase: K663_16821.
2) Oxaloacetate <=> (S)-Malate. (S)-Malate + NAD+ <=> Oxaloacetate + NADH + H+ (R00342, EC 1.1.1.37). Catalysed by malate dehydrogenase: K663_05330.

CAM (Crassulacean acid metabolism), light (module M00169, complete in this genome)
1) (S)-Malate <=> Pyruvate + CO2. (S)-Malate + NADP+ <=> Pyruvate + CO2 + NADPH + H+ (R00216, EC 1.1.1.40). Catalysed by malate dehydrogenase (oxaloacetate-decarboxylating)(NADP+): K663_07250, K663_16415.
2) Pyruvate <=> Phosphoenolpyruvate. ATP + Pyruvate + Orthophosphate <=> AMP + Phosphoenolpyruvate + Diphosphate (R00206, EC 2.7.9.1). Catalysed by pyruvate, orthophosphate dikinase: K663_08055.

Reductive pentose phosphate cycle (Calvin cycle) (module M00165, partly present)
1) CO2 + D-Ribulose 1,5-bisphosphate <=> 3-Phospho-D-glycerate. Reaction R00024. No gene is listed for this step.
2) 3-Phospho-D-glycerate <=> 3-Phospho-D-glyceroyl phosphate. ATP + 3-Phospho-D-glycerate <=> ADP + 3-Phospho-D-glyceroyl phosphate (R01512, EC 2.7.2.3). Catalysed by phosphoglycerate kinase: pgk (K663_10975).
3) 3-Phospho-D-glyceroyl phosphate <=> D-Glyceraldehyde 3-phosphate. D-Glyceraldehyde 3-phosphate + Orthophosphate + NAD+ <=> 3-Phospho-D-glyceroyl phosphate + NADH + H+ (R01061, EC 1.2.1.12). Catalysed by glyceraldehyde 3-phosphate dehydrogenase (phosphorylating): K663_10980.
4) D-Glyceraldehyde 3-phosphate <=> Glycerone phosphate (R01015, EC 5.3.1.1). Catalysed by triosephosphate isomerase (TIM): K663_05630.
5) D-Glyceraldehyde 3-phosphate + Glycerone phosphate <=> D-Fructose 1,6-bisphosphate. D-Fructose 1,6-bisphosphate <=> Glycerone phosphate + D-Glyceraldehyde 3-phosphate (R01068, EC 4.1.2.13). Catalysed by fructose-bisphosphate aldolase, class I: K663_10970.
6) D-Fructose 1,6-bisphosphate <=> D-Fructose 6-phosphate. D-Fructose 1,6-bisphosphate + H2O <=> D-Fructose 6-phosphate + Orthophosphate (R00762, EC 3.1.3.11). Catalysed by fructose-1,6-bisphosphatase II / sedoheptulose-1,7-bisphosphatase: glpX (K663_02805).
7) D-Fructose 6-phosphate + D-Glyceraldehyde 3-phosphate <=> D-Erythrose 4-phosphate + D-Xylulose 5-phosphate. Reaction R01067 (K663_10985), as in step 1 of module M00007.
8) D-Erythrose 4-phosphate + Glycerone phosphate <=> Sedoheptulose 1,7-bisphosphate. Sedoheptulose 1,7-bisphosphate <=> Glycerone phosphate + D-Erythrose 4-phosphate (R01829, EC 4.1.2.13). Catalysed by fructose-bisphosphate aldolase, class I: K663_10970.
9) From the product of step 7: D-Erythrose 4-phosphate + D-Fructose 6-phosphate <=> Sedoheptulose 7-phosphate + D-Glyceraldehyde 3-phosphate. Reaction R08575 (K663_04535), as in step 2 of module M00007.
10) From the product of step 8: Sedoheptulose 1,7-bisphosphate <=> Sedoheptulose 7-phosphate. Sedoheptulose 1,7-bisphosphate + H2O <=> Sedoheptulose 7-phosphate + Orthophosphate (R01845, EC 3.1.3.11, 3.1.3.37). Catalysed by fructose-1,6-bisphosphatase II / sedoheptulose-1,7-bisphosphatase: glpX.
11) Sedoheptulose 7-phosphate + D-Glyceraldehyde 3-phosphate <=> D-Ribose 5-phosphate + D-Xylulose 5-phosphate. Reaction R01641 (K663_10985), as in step 3 of module M00007.
12) D-Ribose 5-phosphate <=> D-Ribulose 5-phosphate. Reaction R01056 (K663_07175), as in step 5 of module M00007.
13) From the product of step 11: D-Xylulose 5-phosphate <=> D-Ribulose 5-phosphate. Reaction R01529 (K663_00680), as in step 4 of module M00007.
14) D-Ribulose 5-phosphate <=> D-Ribulose 1,5-bisphosphate. Reaction R01523. No gene is listed for this step.

Pentose phosphate pathway (Pentose phosphate cycle) (module M00004, partly present)
1) beta-D-Glucose 6-phosphate <=> D-Glucono-1,5-lactone 6-phosphate. Reaction R02736 (K663_09935), as in step 1 of module M00008. Alternatively: beta-D-Glucose 6-phosphate + NAD+ <=> D-Glucono-1,5-lactone 6-phosphate + NADH + H+ (R10907, EC 1.1.1.363). Catalysed by glucose-6-phosphate 1-dehydrogenase: K663_09935.
2) D-Glucono-1,5-lactone 6-phosphate <=> 6-Phospho-D-gluconate. Reaction R02035 (K663_09920), as in step 2 of module M00008.
3) 6-Phospho-D-gluconate <=> D-Ribulose 5-phosphate. Reaction R01528 or R10221. No gene is listed for this step.
4) D-Ribulose 5-phosphate <=> D-Xylulose 5-phosphate. Reaction R01529 (K663_00680), as in step 4 of module M00007.
5) From the product of step 3: D-Ribulose 5-phosphate <=> D-Ribose 5-phosphate. Reaction R01056 (K663_07175), as in step 5 of module M00007.
6) D-Ribose 5-phosphate + D-Xylulose 5-phosphate <=> Sedoheptulose 7-phosphate + D-Glyceraldehyde 3-phosphate. Reaction R01641 (K663_10985), as in step 3 of module M00007.
7) Sedoheptulose 7-phosphate + D-Glyceraldehyde 3-phosphate <=> D-Erythrose 4-phosphate + D-Fructose 6-phosphate. Reaction R08575 (K663_04535), as in step 2 of module M00007.
8) D-Erythrose 4-phosphate + D-Xylulose 5-phosphate <=> D-Fructose 6-phosphate + D-Glyceraldehyde 3-phosphate. Reaction R01067 (K663_10985), as in step 1 of module M00007.
9) D-Fructose 6-phosphate <=> alpha-D-Glucose 6-phosphate. alpha-D-Glucose 6-phosphate <=> D-Fructose 6-phosphate (R13199, EC 5.3.1.9). Catalysed by glucose-6-phosphate isomerase: pgi (K663_07790).
10) alpha-D-Glucose 6-phosphate <=> beta-D-Glucose 6-phosphate (R02739, EC 5.3.1.9). Catalysed by glucose-6-phosphate isomerase: pgi.

Reductive citrate cycle (Arnon-Buchanan cycle) (module M00173, partly present)
1) Acetyl-CoA <=> Pyruvate. Reaction R01196 or R10866. No gene is listed for this step.
2) Pyruvate <=> Phosphoenolpyruvate. ATP + Pyruvate + H2O <=> AMP + Phosphoenolpyruvate + Orthophosphate (R00199, EC 2.7.9.2). Catalysed by pyruvate, water dikinase: K663_05090, K663_08795. Alternatively: Reaction R00206 (K663_08055), as in step 2 of module M00169.
3) Phosphoenolpyruvate <=> Oxaloacetate. Reaction R00345 (K663_16821), as in step 1 of module M00168.
4) Oxaloacetate <=> (S)-Malate. Reaction R00342 (K663_05330), as in step 2 of module M00168.
5) (S)-Malate <=> Fumarate. (S)-Malate <=> Fumarate + H2O (R01082, EC 4.2.1.2). Catalysed by fumarate hydratase, class I: K663_02625; fumarate hydratase, class II: fumC (K663_10090).
6) Fumarate <=> Succinate. Quinone + Succinate <=> Hydroquinone + Fumarate (R02164, EC 1.3.5.1). Catalysed by succinate dehydrogenase flavoprotein subunit: sdhA (K663_13265); succinate dehydrogenase iron-sulfur subunit: sdhB (K663_05315); succinate dehydrogenase cytochrome b subunit: K663_13275; succinate dehydrogenase membrane anchor subunit: K663_13270.
7) Succinate <=> Succinyl-CoA. ATP + Succinate + CoA <=> ADP + Orthophosphate + Succinyl-CoA (R00405, EC 6.2.1.5). Catalysed by succinyl-CoA synthetase alpha subunit: K663_05335; succinyl-CoA synthetase beta subunit: sucC (K663_11500).
8) Succinyl-CoA <=> 2-Oxoglutarate. Reaction R01197. No gene is listed for this step.
9) 2-Oxoglutarate <=> Isocitrate. Isocitrate + NADP+ <=> 2-Oxoglutarate + CO2 + NADPH + H+ (R00267, EC 1.1.1.42). Catalysed by isocitrate dehydrogenase: K663_05390.
10) Isocitrate <=> cis-Aconitate. Isocitrate <=> cis-Aconitate + H2O (R01900, EC 4.2.1.3). Catalysed by aconitate hydratase: K663_06000.
11) cis-Aconitate <=> Citrate. Citrate <=> cis-Aconitate + H2O (R01325, EC 4.2.1.3). Catalysed by aconitate hydratase: K663_06000.
12) Citrate <=> (3S)-Citryl-CoA. Reaction R01322. No gene is listed for this step.
13) (3S)-Citryl-CoA <=> Oxaloacetate + Acetyl-CoA. Reaction R00354. No gene is listed for this step.

Ethylmalonyl pathway (module M00373, partly present)
1) Acetyl-CoA <=> Acetoacetyl-CoA. 2 Acetyl-CoA <=> CoA + Acetoacetyl-CoA (R00238, EC 2.3.1.16, 2.3.1.9). Catalysed by acetyl-CoA C-acetyltransferase: K663_03390, K663_07735, K663_08625, K663_09900, K663_16075, K663_16786, K663_17221, K663_17266, K663_19718, K663_20508.
2) Acetoacetyl-CoA <=> (R)-3-Hydroxybutanoyl-CoA. (R)-3-Hydroxybutanoyl-CoA + NADP+ <=> Acetoacetyl-CoA + NADPH + H+ (R01977, EC 1.1.1.36). Catalysed by acetoacetyl-CoA reductase: K663_03830.
3) (R)-3-Hydroxybutanoyl-CoA <=> Crotonoyl-CoA. Reaction R03027. No gene is listed for this step.
4) Crotonoyl-CoA <=> (2S)-Ethylmalonyl-CoA. Reaction R09291. No gene is listed for this step.
5) (2S)-Ethylmalonyl-CoA <=> (2R)-Ethylmalonyl-CoA (R09979, EC 5.1.99.1). Catalysed by methylmalonyl-CoA/ethylmalonyl-CoA epimerase: K663_07765.
6) (2R)-Ethylmalonyl-CoA <=> (2S)-Methylsuccinyl-CoA. Reaction R09292. No gene is listed for this step.
7) (2S)-Methylsuccinyl-CoA <=> 2-Methylfumaryl-CoA. Reaction R09293. No gene is listed for this step.
8) 2-Methylfumaryl-CoA <=> L-erythro-3-Methylmalyl-CoA. Reaction R05076. No gene is listed for this step.
9) L-erythro-3-Methylmalyl-CoA <=> Propanoyl-CoA + Glyoxylate. Reaction R00934. No gene is listed for this step.
10) Glyoxylate <=> L-Malyl-CoA. Reaction R00473. No gene is listed for this step.
11) L-Malyl-CoA <=> (S)-Malate. L-Malyl-CoA + H2O <=> (S)-Malate + CoA (R10612, EC 3.1.2.30). Catalysed by (3S)-malyl-CoA thioesterase: K663_04105.
12) From the product of step 9: Propanoyl-CoA <=> (S)-Methylmalonyl-CoA. ATP + Propanoyl-CoA + HCO3- <=> ADP + Orthophosphate + (S)-Methylmalonyl-CoA (R01859, EC 6.4.1.3). Catalysed by propionyl-CoA carboxylase alpha subunit: K663_07750; propionyl-CoA carboxylase beta subunit: K663_07770.
13) (S)-Methylmalonyl-CoA <=> (R)-Methylmalonyl-CoA. (R)-Methylmalonyl-CoA <=> (S)-Methylmalonyl-CoA (R02765, EC 5.1.99.1). Catalysed by methylmalonyl-CoA/ethylmalonyl-CoA epimerase: K663_07765.
14) (R)-Methylmalonyl-CoA <=> Succinyl-CoA (R00833, EC 5.4.99.2). Catalysed by methylmalonyl-CoA mutase: K663_07760.

F420 biosynthesis, archaea (module M00378, partly present)
1) 5-Amino-6-(1-D-ribitylamino)uracil <=> 5-Amino-5-(4-hydroxybenzyl)-6-(D-ribitylimino)-5,6-dihydrouracil. 5-Amino-6-(1-D-ribitylamino)uracil + L-Tyrosine + S-Adenosyl-L-methionine <=> 5-Amino-5-(4-hydroxybenzyl)-6-(D-ribitylimino)-5,6-dihydrouracil + Iminoglycine + L-Methionine + 5'-Deoxyadenosine (R12161, EC 2.5.1.147). Catalysed by FO synthase: fbiC (K663_16861).
2) 5-Amino-5-(4-hydroxybenzyl)-6-(D-ribitylimino)-5,6-dihydrouracil <=> 7,8-Didemethyl-8-hydroxy-5-deazariboflavin. 5-Amino-5-(4-hydroxybenzyl)-6-(D-ribitylimino)-5,6-dihydrouracil + S-Adenosyl-L-methionine <=> 7,8-Didemethyl-8-hydroxy-5-deazariboflavin + Ammonia + L-Methionine + 5'-Deoxyadenosine (R12162, EC 4.3.1.32). Catalysed by FO synthase: fbiC.
3) New starting compound: (2S)-2-Phospholactate <=> (2S)-Lactyl-2-diphospho-5'-guanosine. (2S)-2-Phospholactate + GTP <=> (2S)-Lactyl-2-diphospho-5'-guanosine + Diphosphate (R09397, EC 2.7.7.68). Catalysed by 2-phospho-L-lactate/phosphoenolpyruvate guanylyltransferase: K663_16410.
4) (2S)-Lactyl-2-diphospho-5'-guanosine + 7,8-Didemethyl-8-hydroxy-5-deazariboflavin <=> Coenzyme F420-0. 7,8-Didemethyl-8-hydroxy-5-deazariboflavin + (2S)-Lactyl-2-diphospho-5'-guanosine <=> Coenzyme F420-0 + GMP (R09398, EC 2.7.8.28). Catalysed by LPPG:FO 2-phospho-L-lactate transferase: K663_16405.
5) Coenzyme F420-0 <=> Coenzyme F420-1. Coenzyme F420-0 + GTP + L-Glutamate <=> Coenzyme F420-1 + GDP + Orthophosphate (R09399, EC 6.3.2.31). Catalysed by coenzyme F420-0:L-glutamate ligase / coenzyme F420-1:gamma-L-glutamate ligase: K663_16400.
6) Coenzyme F420-1 <=> Coenzyme F420. Coenzyme F420-1 + GTP + L-Glutamate <=> Coenzyme F420 + GDP + Orthophosphate (R09400, EC 6.3.2.34). Catalysed by coenzyme F420-0:L-glutamate ligase / coenzyme F420-1:gamma-L-glutamate ligase: K663_16400.

Catechol ortho-cleavage, catechol => 3-oxoadipate (module M00568, partly present)
1) Catechol <=> cis,cis-Muconate. Reaction R00817. No gene is listed for this step.
2) cis,cis-Muconate <=> (S)-5-Oxo-2,5-dihydrofuran-2-acetate (R06989, EC 5.5.1.1). Catalysed by muconate cycloisomerase: K663_21308, K663_22008.
3) (S)-5-Oxo-2,5-dihydrofuran-2-acetate <=> 2-Oxo-2,3-dihydrofuran-5-acetate (R06990, EC 5.3.3.4). Catalysed by muconolactone D-isomerase: K663_21303.
4) 2-Oxo-2,3-dihydrofuran-5-acetate <=> 3-Oxoadipate. 2-Oxo-2,3-dihydrofuran-5-acetate + H2O <=> 3-Oxoadipate (R02991, EC 3.1.1.24). Catalysed by 3-oxoadipate enol-lactonase: K663_19938, K663_21923, K663_23003.

Galacturonate degradation, bacteria, galacturonate => pyruvate + glyceraldehyde-3P (module M00631, partly present)
1) D-Galacturonate <=> D-Tagaturonate (R01983, EC 5.3.1.12). Catalysed by glucuronate isomerase: K663_00980.
2) D-Tagaturonate <=> D-Altronate. Reaction R02555. No gene is listed for this step.
3) D-Altronate <=> 2-Dehydro-3-deoxy-D-gluconate. Reaction R01540. No gene is listed for this step.
4) 2-Dehydro-3-deoxy-D-gluconate <=> 2-Dehydro-3-deoxy-6-phospho-D-gluconate. ATP + 2-Dehydro-3-deoxy-D-gluconate <=> ADP + 2-Dehydro-3-deoxy-6-phospho-D-gluconate (R01541, EC 2.7.1.45). Catalysed by 2-dehydro-3-deoxygluconokinase: K663_01040.
5) 2-Dehydro-3-deoxy-6-phospho-D-gluconate <=> Pyruvate + D-Glyceraldehyde 3-phosphate. Reaction R05605 (K663_09950), as in step 4 of module M00008.

Further reactions
* Acetyl-CoA <=> Malonyl-CoA. ATP + Acetyl-CoA + HCO3- <=> ADP + Orthophosphate + Malonyl-CoA (R00742, EC 6.4.1.2). Catalysed by acetyl-CoA carboxylase, biotin carboxylase subunit: K663_14120; acetyl-CoA carboxylase carboxyl transferase subunit alpha: K663_05495; acetyl-CoA carboxylase carboxyl transferase subunit beta: K663_07365; acetyl-CoA carboxylase biotin carboxyl carrier protein: K663_14115.
* 3-Hydroxypropionyl-CoA <=> Propenoyl-CoA. 3-Hydroxypropionyl-CoA <=> Propenoyl-CoA + H2O (R03045, EC 4.2.1.17). Catalysed by enoyl-CoA hydratase: K663_09875, K663_17056, K663_20143; 3-hydroxyacyl-CoA dehydrogenase / enoyl-CoA hydratase / 3-hydroxybutyryl-CoA epimerase: K663_09905, K663_16070.
* Crotonoyl-CoA <=> (S)-3-Hydroxybutanoyl-CoA. (S)-3-Hydroxybutanoyl-CoA <=> Crotonoyl-CoA + H2O (R03026, EC 4.2.1.17). Catalysed by enoyl-CoA hydratase: K663_09875, K663_17056, K663_20143; 3-hydroxyacyl-CoA dehydrogenase / enoyl-CoA hydratase / 3-hydroxybutyryl-CoA epimerase: K663_09905, K663_16070.
* (S)-3-Hydroxybutanoyl-CoA <=> Acetoacetyl-CoA. (S)-3-Hydroxybutanoyl-CoA + NAD+ <=> Acetoacetyl-CoA + NADH + H+ (R01975, EC 1.1.1.35). Catalysed by 3-hydroxyacyl-CoA dehydrogenase / enoyl-CoA hydratase / 3-hydroxybutyryl-CoA epimerase: K663_09905, K663_16070.
* 2-Hydroxymuconate <=> gamma-Oxalocrotonate (R03966, EC 5.3.2.6). Catalysed by 4-oxalocrotonate tautomerase: K663_05660.
* 2-Hydroxy-5-methyl-cis,cis-muconate <=> 2-Oxo-5-methyl-cis-muconate (R05389, EC 5.3.2.6). Catalysed by 4-oxalocrotonate tautomerase: K663_05660.
* Oxaloacetate + Acetyl-CoA <=> Citrate. Citrate + CoA <=> Acetyl-CoA + H2O + Oxaloacetate (R00351, EC 2.3.3.1). Catalysed by citrate synthase: K663_10690.
* Isocitrate <=> Oxalosuccinate. Isocitrate + NADP+ <=> Oxalosuccinate + NADPH + H+ (R01899, EC 1.1.1.42). Catalysed by isocitrate dehydrogenase: K663_05390.
* Oxalosuccinate <=> 2-Oxoglutarate. Oxalosuccinate <=> 2-Oxoglutarate + CO2 (R00268, EC 1.1.1.42). Catalysed by isocitrate dehydrogenase: K663_05390.
* 2-Oxoglutarate <=> L-Glutamate. L-Glutamate + NADP+ + H2O <=> 2-Oxoglutarate + Ammonia + NADPH + H+ (R00248, EC 1.4.1.13, 1.4.1.4). Catalysed by glutamate dehydrogenase (NADP+): K663_03555; glutamate synthase (NADPH) large chain: K663_15410; glutamate synthase (NADPH) small chain: K663_15405.
* 5-Oxopentanoate <=> Glutarate. 5-Oxopentanoate + NAD+ + H2O <=> Glutarate + NADH + H+ (R02401, EC 1.2.1.20). Catalysed by succinate-semialdehyde dehydrogenase / glutarate-semialdehyde dehydrogenase: K663_05885, K663_19783.
* Glycine <=> L-Serine. 5,10-Methylenetetrahydrofolate + Glycine + H2O <=> Tetrahydrofolate + L-Serine (R00945, EC 2.1.2.1). Catalysed by glycine hydroxymethyltransferase: glyA (K663_07170).
* Hydroxypyruvate <=> D-Glycerate. D-Glycerate + NAD+ <=> Hydroxypyruvate + NADH + H+ (R01388, EC 1.1.1.26, 1.1.1.81). Catalysed by glyoxylate reductase: K663_05815; glyoxylate/hydroxypyruvate reductase: K663_05945.
* 2-Phospho-D-glycerate <=> Phosphoenolpyruvate. 2-Phospho-D-glycerate <=> Phosphoenolpyruvate + H2O (R00658, EC 4.2.1.11). Catalysed by enolase 1/2/3: K663_06915.
* trans-Cinnamate <=> cis-3-(3-Carboxyethenyl)-3,5-cyclohexadiene-1,2-diol. trans-Cinnamate + Oxygen + NADH + H+ <=> cis-3-(3-Carboxyethenyl)-3,5-cyclohexadiene-1,2-diol + NAD+ (R06783, EC 1.14.12.19). Catalysed by 3-phenylpropionate/trans-cinnamate dioxygenase ferredoxin reductase component: K663_06390; 3-phenylpropionate/trans-cinnamate dioxygenase ferredoxin component: K663_17211, K663_20493.
* 4-Methylbenzyl alcohol <=> p-Tolualdehyde. 4-Methylbenzyl alcohol + NAD+ <=> p-Tolualdehyde + NADH + H+ (R05282, EC 1.1.1.90). Catalysed by aryl-alcohol dehydrogenase: K663_19833.
* 2-Methylbenzyl alcohol <=> 2-Methylbenzaldehyde. 2-Methylbenzyl alcohol + NAD+ <=> 2-Methylbenzaldehyde + NADH + H+ (R05348, EC 1.1.1.90). Catalysed by aryl-alcohol dehydrogenase: K663_19833.
* 3-Methylbenzyl alcohol <=> 3-Methylbenzaldehyde. 3-Methylbenzyl alcohol + NAD+ <=> 3-Methylbenzaldehyde + NADH + H+ (R05347, EC 1.1.1.90). Catalysed by aryl-alcohol dehydrogenase: K663_19833.
* 2-(1,2-Epoxy-1,2-dihydrophenyl)acetyl-CoA <=> 2-Oxepin-2(3H)-ylideneacetyl-CoA (R09837, EC 5.3.3.18). Catalysed by 2-(1,2-epoxy-1,2-dihydrophenyl)acetyl-CoA isomerase: K663_17691, K663_20453.
* 3-Oxo-5,6-dehydrosuberyl-CoA <=> 5-Carboxy-2-pentenoyl-CoA. 3-Oxo-5,6-dehydrosuberyl-CoA + CoA <=> 5-Carboxy-2-pentenoyl-CoA + Acetyl-CoA (R09839, EC 2.3.1.223). Catalysed by 2-(1,2-epoxy-1,2-dihydrophenyl)acetyl-CoA isomerase: K663_17691, K663_20453.
* 5-Carboxy-2-pentenoyl-CoA <=> (3S)-3-Hydroxyadipyl-CoA. 5-Carboxy-2-pentenoyl-CoA + H2O <=> (3S)-3-Hydroxyadipyl-CoA (R06942, EC 4.2.1.17). Catalysed by enoyl-CoA hydratase: K663_09875, K663_17056, K663_20143; 3-hydroxyacyl-CoA dehydrogenase / enoyl-CoA hydratase / 3-hydroxybutyryl-CoA epimerase: K663_09905, K663_16070.
* (3S)-3-Hydroxyadipyl-CoA <=> 3-Oxoadipyl-CoA. (3S)-3-Hydroxyadipyl-CoA + NAD+ <=> 3-Oxoadipyl-CoA + NADH + H+ (R06941, EC 1.1.1.157, 1.1.1.35). Catalysed by 3-hydroxybutyryl-CoA dehydrogenase: K663_15645; 3-hydroxyacyl-CoA dehydrogenase / enoyl-CoA hydratase / 3-hydroxybutyryl-CoA epimerase: K663_09905, K663_16070.
* 3-Oxoadipyl-CoA <=> Succinyl-CoA. Succinyl-CoA + Acetyl-CoA <=> CoA + 3-Oxoadipyl-CoA (R00829, EC 2.3.1.16). Catalysed by acetyl-CoA acyltransferase: K663_17266.
* 5,10-Methylenetetrahydromethanopterin <=> 5-Methyl-5,6,7,8-tetrahydromethanopterin. 5,10-Methylenetetrahydromethanopterin + Reduced coenzyme F420 <=> 5-Methyl-5,6,7,8-tetrahydromethanopterin + Coenzyme F420 (R04464, EC 1.5.98.2). Catalysed by 5,10-methylenetetrahydromethanopterin reductase: K663_17326, K663_17801.
* Acetate <=> Acetyl-CoA. ATP + Acetate + CoA <=> AMP + Diphosphate + Acetyl-CoA (R00235, EC 6.2.1.1). Catalysed by acetyl-CoA synthetase: K663_15520.
* 10-Formyltetrahydrofolate <=> 5,10-Methenyltetrahydrofolate. 5,10-Methenyltetrahydrofolate + H2O <=> 10-Formyltetrahydrofolate + H+ (R01655, EC 3.5.4.9). Catalysed by methylenetetrahydrofolate dehydrogenase (NADP+) / methenyltetrahydrofolate cyclohydrolase: K663_13700.
* 5,10-Methenyltetrahydrofolate <=> 5,10-Methylenetetrahydrofolate. 5,10-Methylenetetrahydrofolate + NADP+ <=> 5,10-Methenyltetrahydrofolate + NADPH (R01220, EC 1.5.1.5). Catalysed by methylenetetrahydrofolate dehydrogenase (NADP+) / methenyltetrahydrofolate cyclohydrolase: K663_13700.
* 5,10-Methylenetetrahydrofolate <=> 5-Methyltetrahydrofolate. 5-Methyltetrahydrofolate + NAD+ <=> 5,10-Methylenetetrahydrofolate + NADH + H+ (R07168, EC 1.5.1.54). Catalysed by methylenetetrahydrofolate reductase (NADH): K663_13785.
* (2R)-3-Sulfolactate <=> 3-Sulfopyruvate. (2R)-3-Sulfolactate + NAD+ <=> 3-Sulfopyruvate + NADH + H+ (R07136, EC 1.1.1.37). Catalysed by malate dehydrogenase: K663_05330.
* 2-Hydroxycyclohexane-1-carbonyl-CoA <=> 2-Oxocyclohexane-1-carbonyl-CoA. 2-Hydroxycyclohexane-1-carbonyl-CoA + NAD+ <=> 2-Oxocyclohexane-1-carbonyl-CoA + NADH + H+ (R05582, EC 1.1.1.-). Catalysed by 2-hydroxycyclohexanecarboxyl-CoA dehydrogenase: K663_16325, K663_18076.
* 3-Oxopropanoate <=> Acetyl-CoA. 3-Oxopropanoate + CoA + NAD+ <=> Acetyl-CoA + CO2 + NADH + H+ (R00705, EC 1.2.1.18, 1.2.1.27). Catalysed by malonate-semialdehyde dehydrogenase (acetylating) / methylmalonate-semialdehyde dehydrogenase: K663_17041, K663_18871, K663_20158.
* 3-Oxopropanoate <=> Acetyl-CoA. 3-Oxopropanoate + CoA + NADP+ <=> Acetyl-CoA + CO2 + NADPH + H+ (R00706, EC 1.2.1.18). Catalysed by malonate-semialdehyde dehydrogenase (acetylating) / methylmalonate-semialdehyde dehydrogenase: K663_17041, K663_18871, K663_20158.
* D-Fructose 6-phosphate <=> D-Fructose 1,6-bisphosphate. ATP + D-Fructose 6-phosphate <=> ADP + D-Fructose 1,6-bisphosphate (R00756, EC 2.7.1.11). Catalysed by 6-phosphofructokinase 2: K663_05060, K663_08690.
* Oxaloacetate <=> Phosphoenolpyruvate. ATP + Oxaloacetate <=> ADP + Phosphoenolpyruvate + CO2 (R00341, EC 4.1.1.49). Catalysed by phosphoenolpyruvate carboxykinase (ATP): K663_04075, K663_08610.
* 3-(Methylthio)propanoyl-CoA <=> 3-(Methylthio)acryloyl-CoA. 3-(Methylthio)propanoyl-CoA + Acceptor <=> 3-(Methylthio)acryloyl-CoA + Reduced acceptor (R11130, EC 1.3.99.41). Catalysed by 3-(methylsulfanyl)propanoyl-CoA dehydrogenase: K663_13900.
* Benzyl alcohol <=> Benzaldehyde. Benzyl alcohol + NAD+ <=> Benzaldehyde + NADH + H+ (R01763, EC 1.1.1.90). Catalysed by aryl-alcohol dehydrogenase: K663_19833.
* Thiosulfate <=> Sulfate. Thiosulfate + 5 H2O + 8 Ferricytochrome c <=> 2 Sulfate + 8 Ferrocytochrome c + 10 H+ (R10151). Catalysed by sulfur-oxidizing protein SoxY: K663_19588.
* (Z)-But-2-ene-1,2,3-tricarboxylate <=> (2S,3R)-3-Hydroxybutane-1,2,3-tricarboxylate. (2S,3R)-3-Hydroxybutane-1,2,3-tricarboxylate <=> (Z)-But-2-ene-1,2,3-tricarboxylate + H2O (R04425, EC 4.2.1.99). Catalysed by aconitate hydratase A / 2-methylisocitrate dehydratase: K663_06000.
* Acetaldehyde <=> Acetate. Acetaldehyde + NAD+ + H2O <=> Acetate + NADH + H+ (R00710, EC 1.2.1.3). Catalysed by aldehyde dehydrogenase (NAD+): K663_05895.
* Acetaldehyde <=> Acetate. Acetaldehyde + NADP+ + H2O <=> Acetate + NADPH + H+ (R00711, EC 1.2.1.-). Catalysed by aldehyde dehydrogenase: K663_19383.
* Glycolate <=> Glyoxylate. Glycolate + NADP+ <=> Glyoxylate + NADPH + H+ (R00465, EC 1.1.1.79). Catalysed by glyoxylate/hydroxypyruvate reductase: K663_05945.
* Glycolate <=> Glyoxylate. Glycolate + NAD+ <=> Glyoxylate + NADH + H+ (R00717, EC 1.1.1.26). Catalysed by glyoxylate reductase: K663_05815.
* Fumarate + Acetoacetate <=> 4-Fumarylacetoacetate. Acetoacetate + Fumarate <=> 4-Fumarylacetoacetate + H2O (R01364, EC 3.7.1.2). Catalysed by fumarylacetoacetase: K663_03155.
* (S)-Malate <=> Glyoxylate. (S)-Malate + CoA <=> Acetyl-CoA + H2O + Glyoxylate (R00472, EC 2.3.3.9). Catalysed by malate synthase: K663_16806.
* Pyruvate <=> Phosphoenolpyruvate. ATP + Pyruvate <=> ADP + Phosphoenolpyruvate (R00200, EC 2.7.1.40). Catalysed by pyruvate kinase: K663_13320.
* Phosphoenolpyruvate <=> Enolpyruvoyl-2-diphospho-5'-guanosine. Phosphoenolpyruvate + GTP <=> Enolpyruvoyl-2-diphospho-5'-guanosine + Diphosphate (R12646, EC 2.7.7.105). Catalysed by 2-phospho-L-lactate/phosphoenolpyruvate guanylyltransferase: K663_16410.
* Enolpyruvoyl-2-diphospho-5'-guanosine + 7,8-Didemethyl-8-hydroxy-5-deazariboflavin <=> Dehydro coenzyme F420-0. Enolpyruvoyl-2-diphospho-5'-guanosine + 7,8-Didemethyl-8-hydroxy-5-deazariboflavin <=> GMP + Dehydro coenzyme F420-0 (R12648, EC 2.7.8.28). Catalysed by LPPG:FO 2-phospho-L-lactate transferase: K663_16405.
* Pyruvate <=> Acetyl-CoA. Pyruvate + CoA + NAD+ <=> Acetyl-CoA + CO2 + NADH + H+ (R00209, EC 1.2.1.104). Catalysed by pyruvate dehydrogenase E1 component subunit alpha: K663_06925; pyruvate dehydrogenase E1 component subunit beta: K663_06930; pyruvate dehydrogenase E1 component: K663_16080; dihydrolipoyl dehydrogenase: K663_05350, K663_09825; pyruvate dehydrogenase E2 component (dihydrolipoyllysine-residue acetyltransferase): K663_09835, K663_16085.
* Succinate semialdehyde <=> Succinate. Succinate semialdehyde + NAD+ + H2O <=> Succinate + NADH + H+ (R00713, EC 1.2.1.16). Catalysed by succinate-semialdehyde dehydrogenase / glutarate-semialdehyde dehydrogenase: K663_05885, K663_19783.
* Succinate semialdehyde <=> Succinate. Succinate semialdehyde + NADP+ + H2O <=> Succinate + NADPH + H+ (R00714, EC 1.2.1.16, 1.2.1.79). Catalysed by succinate-semialdehyde dehydrogenase / glutarate-semialdehyde dehydrogenase: K663_05885, K663_19783.
* (S)-3-Hydroxybutanoyl-CoA <=> Acetoacetyl-CoA. (S)-3-Hydroxybutanoyl-CoA + NADP+ <=> Acetoacetyl-CoA + NADPH + H+ (R01976, EC 1.1.1.157). Catalysed by 3-hydroxybutyryl-CoA dehydrogenase: K663_15645.
* 3-Methyl-cis,cis-hexadienedioate <=> 3-Methylmuconolactone (R09229, EC 5.5.1.1). Catalysed by muconate cycloisomerase: K663_21308, K663_22008.
* L-Glutamate <=> L-Glutamine. 2 L-Glutamate + NADP+ <=> L-Glutamine + 2-Oxoglutarate + NADPH + H+ (R00114, EC 1.4.1.13). Catalysed by glutamate synthase (NADPH) large chain: K663_15410; glutamate synthase (NADPH) small chain: K663_15405.
* L-Glutamate <=> 2-Oxoglutarate. L-Glutamate + NAD+ + H2O <=> 2-Oxoglutarate + Ammonia + NADH + H+ (R00243, EC 1.4.1.2). Catalysed by glutamate dehydrogenase: K663_03875.
* 2-Oxoglutarate <=> Succinyl-CoA. 2-Oxoglutarate + CoA + NAD+ <=> Succinyl-CoA + CO2 + NADH + H+ (R08549, EC 1.2.1.105). Catalysed by 2-oxoglutarate dehydrogenase E1 component: sucA (K663_05340); dihydrolipoyl dehydrogenase: K663_05350, K663_09825; 2-oxoglutarate dehydrogenase E2 component (dihydrolipoamide succinyltransferase): K663_05345.
* L-Glutamate <=> L-Glutamyl-tRNA(Glu). tRNA(Glu) + L-Glutamate + ATP <=> L-Glutamyl-tRNA(Glu) + Diphosphate + AMP (R05578, EC 6.1.1.17). Catalysed by glutamyl-tRNA synthetase: K663_00575, gltX (K663_10685).
* 5-Aminolevulinate <=> Porphobilinogen. 2 5-Aminolevulinate <=> Porphobilinogen + 2 H2O (R00036, EC 4.2.1.24). Catalysed by porphobilinogen synthase: K663_09965.
* Porphobilinogen <=> Hydroxymethylbilane. 4 Porphobilinogen + H2O <=> Hydroxymethylbilane + 4 Ammonia (R00084, EC 2.5.1.61). Catalysed by hydroxymethylbilane synthase: hemC (K663_00595).
* Hydroxymethylbilane <=> Uroporphyrinogen III. Hydroxymethylbilane <=> Uroporphyrinogen III + H2O (R03165, EC 4.2.1.75). Catalysed by uroporphyrinogen-III synthase: K663_00590.
* Uroporphyrinogen III <=> Precorrin 2. 2 S-Adenosyl-L-methionine + Uroporphyrinogen III <=> 2 S-Adenosyl-L-homocysteine + Precorrin 2 (R03194, EC 2.1.1.107). Catalysed by uroporphyrin-III C-methyltransferase / precorrin-2 dehydrogenase / sirohydrochlorin ferrochelatase: K663_13600; uroporphyrin-III C-methyltransferase: K663_06670, K663_13530.
* Precorrin 2 <=> Sirohydrochlorin. Precorrin 2 + NAD+ <=> Sirohydrochlorin + NADH + H+ (R03947, EC 1.3.1.76). Catalysed by uroporphyrin-III C-methyltransferase / precorrin-2 dehydrogenase / sirohydrochlorin ferrochelatase: K663_13600.
* Isocitrate <=> Glyoxylate. Isocitrate <=> Succinate + Glyoxylate (R00479, EC 4.1.3.1). Catalysed by isocitrate/methylisocitrate lyase: K663_18686.
* 3-Phospho-D-glycerate <=> 3-Phosphonooxypyruvate. 3-Phospho-D-glycerate + NAD+ <=> 3-Phosphonooxypyruvate + NADH + H+ (R01513, EC 1.1.1.95). Catalysed by D-3-phosphoglycerate dehydrogenase / 2-oxoglutarate reductase: K663_01280.
